Arachidonic acid metabolism - Leishmania sp. Ghana 2012 LV757
KEGG pathway leis00590
Organism: Leishmania sp. Ghana 2012 LV757 (Eukaryotes > Protists > Euglenozoa > Kinetoplasts)
Derived from the reference map by orthology, which does not show that the pathway is active here.
Class: Metabolism > Lipid metabolism

[Reactions]
* Prostaglandin H2 => Prostaglandin F2alpha. Prostaglandin H2 + NADPH + H+ <=> Prostaglandin F2alpha + NADP+ (R02264, EC 1.1.1.-). Catalysed by 9,11-endoperoxide prostaglandin H2 reductase: GH5_01564 (94177147), GH5_02993 (94178489).
* Prostaglandin H2 <=> Prostaglandin E2 (R02265, EC 5.3.99.3). Catalysed by microsomal prostaglandin-E synthase 2: GH5_05671 (94181029).
